Phosphatidylinositol signaling system in Yarrowia lipolytica
Subsystem of v4.1.2 (Halion1/dFBA-Y.lipo), a genome-scale metabolic model of Yarrowia lipolytica. It holds 25 reactions and 8 genes.

1. 4PP-IP5 pyrophosphorylation to 4,5-PP2-IP4, EC 2.7.4.21
   4-diphospho-1D-myo-inositol pentakisphosphate + ATP + 2 H+ => 4,5-bis(diphospho)-1D-myo-inositol tetrakisphosphate + ADP + H2O  (cytoplasm)
   Genes: YALI0F14025g
   Evidence: PMID 17412958
   Note: Reaction included due to orthology with S. cerevisiae gene, added by getModelFromHomology

2. 5-diphosphoinositol-1,2,3,4,6-pentakisphosphate synthase, EC 2.7.4.21
   ATP + H+ + myo-inositol hexakisphosphate => 5-diphospho-1D-myo-inositol pentakisphosphate + ADP  (cytoplasm)
   Genes: YALI0F14025g
   Evidence: PMID 11956213
   Note: Reaction included due to orthology with S. cerevisiae gene, added by getModelFromHomology

3. 6PP-IP5 pyrophosphorylation to 5,6-PP2-IP4, EC 2.7.4.21
   6-diphospho-1D-myo-inositol pentakisphosphate + ATP + 2 H+ => 5,6-bis(diphospho)-1D-myo-inositol tetrakisphosphate + ADP + H2O  (cytoplasm)
   Genes: YALI0F14025g
   Evidence: PMID 17412958
   Note: Reaction included due to orthology with S. cerevisiae gene, added by getModelFromHomology

4. diphosphoinositol-1,3,4,6-tetrakisphosphate synthase, EC 2.7.4.21
   ATP + 5 H+ + myo-inositol 1,3,4,5,6-pentakisphosphate + 2 phosphate => 5,6-bis(diphospho)-1D-myo-inositol tetrakisphosphate + ADP + 2 H2O  (cytoplasm)
   Genes: YALI0F14025g
   Evidence: PMID 11956213
   Note: Reaction included due to orthology with S. cerevisiae gene, added by getModelFromHomology

5. myo-inositol 1-phosphatase, EC 3.1.3.25
   1D-myo-inositol 1-phosphate + H2O => myo-inositol + phosphate  (cytoplasm)
   Genes: YALI0D04378g
   Evidence: PMID 10844654
   Note: Reaction included due to orthology and bidirectional BLAST with S. cerevisiae gene, added by getModelFromHomology

6. PI 4,5-P2 phospholipase C, EC 3.1.4.11
   H2O + 1-phosphatidyl-1D-myo-inositol 4,5-bisphosphate => H+ + 1D-myo-inositol 1,4,5-trisphosphate + diglyceride  (cytoplasm)
   Genes: YALI0C04180g
   Evidence: PMID 17382260
   Note: Reaction included due to bidirectional BLAST with S. cerevisiae gene, collapsed lipid metabolism

7. PI 4,5-P2 phospholipase C, EC 3.1.4.11
   H2O + 1-phosphatidyl-1D-myo-inositol 4,5-bisphosphate => 1D-myo-inositol 1,4,5-trisphosphate + H+ + diglyceride  (nucleus)
   Genes: YALI0C04180g
   Evidence: PMID 17382260
   Note: Reaction included due to bidirectional BLAST with S. cerevisiae gene, collapsed lipid metabolism

8. inositol-1,4,5-triphosphate 6-kinase, nucleus, EC 2.7.1.151
   1D-myo-inositol 1,4,5-trisphosphate + ATP + H+ => 1D-myo-inositol 1,4,5,6-tetrakisphosphate + ADP  (nucleus)
   Genes: YALI0B11286g
   Evidence: PMID 11956213
   Note: Reaction included due to orthology with S. cerevisiae gene, added by getModelFromHomology

9. inositol-1,4,5,6- tetrakisphosphate 3-kinase, nucleus, EC 2.7.1.151
   1D-myo-inositol 1,4,5,6-tetrakisphosphate + ATP + H+ => ADP + myo-inositol 1,3,4,5,6-pentakisphosphate  (nucleus)
   Genes: YALI0B11286g
   Evidence: PMID 11956213
   Note: Reaction included due to orthology with S. cerevisiae gene, added by getModelFromHomology

10. inositol-1,3,4,5,6-pentakisphosphate 2-kinase, EC 2.7.1.158
   ATP + H+ + myo-inositol 1,3,4,5,6-pentakisphosphate => ADP + myo-inositol hexakisphosphate  (nucleus)
   Genes: YALI0E07161g
   Evidence: PMID 10960485
   Note: Reaction curated in iYali4.0

11. inositol-1,4,5-trisphosphate 3-kinase, nucleus, EC 2.7.1.151
   1D-myo-inositol 1,4,5-trisphosphate + ATP + H+ => 1D-myo-inositol 1,3,4,5-tetrakisphosphate + ADP  (nucleus)
   Genes: YALI0B11286g
   Evidence: PMID 11956213
   Note: Reaction included due to orthology with S. cerevisiae gene, added by getModelFromHomology

12. inositol-1,3,4,5-triphosphate 6-kinase, nucleus, EC 2.7.1.151
   1D-myo-inositol 1,3,4,5-tetrakisphosphate + ATP + H+ => ADP + myo-inositol 1,3,4,5,6-pentakisphosphate  (nucleus)
   Genes: YALI0B11286g
   Evidence: PMID 11956213
   Note: Reaction included due to orthology with S. cerevisiae gene, added by getModelFromHomology

13. PI 3-P phosphatase, EC 3.1.3.-
   H2O + 1-phosphatidyl-1D-myo-inositol 3-phosphate => phosphate + 1-phosphatidyl-1D-myo-inositol  (endoplasmic reticulum membrane)
   Genes: YALI0D05995g
   Evidence: PMID 22345606
   Note: Reaction included due to bidirectional BLAST with S. cerevisiae gene, collapsed lipid metabolism

14. PI 3-P phosphatase, EC 3.1.3.-
   H2O + 1-phosphatidyl-1D-myo-inositol 3-phosphate => phosphate + 1-phosphatidyl-1D-myo-inositol  (Golgi membrane)
   Genes: YALI0D05995g
   Evidence: PMID 22345606
   Note: Reaction included due to bidirectional BLAST with S. cerevisiae gene, collapsed lipid metabolism

15. PI 4-P phosphatase, EC 3.1.3.-
   H2O + 1-phosphatidyl-1D-myo-inositol 4-phosphate => phosphate + 1-phosphatidyl-1D-myo-inositol  (Golgi membrane)
   Genes: YALI0D05995g
   Evidence: PMID 22345606
   Note: Reaction included due to bidirectional BLAST with S. cerevisiae gene, collapsed lipid metabolism

16. PI 3,5-P2 phosphatase, EC 3.1.3.-, 3.1.3.36
   H2O + 1-phosphatidyl-1D-myo-inositol 3,5-bisphosphate => phosphate + 1-phosphatidyl-1D-myo-inositol 3-phosphate  (cell envelope)
   Genes: YALI0D06413g
   Evidence: PMID 22345606
   Note: Reaction included due to bidirectional BLAST with S. cerevisiae gene, collapsed lipid metabolism

17. PI 3-P phosphatase, EC 3.1.3.-, 3.1.3.36
   H2O + 1-phosphatidyl-1D-myo-inositol 3-phosphate => phosphate + 1-phosphatidyl-1D-myo-inositol  (cell envelope)
   Genes: YALI0D06413g
   Evidence: PMID 22345606
   Note: Reaction included due to bidirectional BLAST with S. cerevisiae gene, collapsed lipid metabolism

18. PI 3,5-P2 phosphatase, EC 3.1.3.-, 3.1.3.36
   H2O + 1-phosphatidyl-1D-myo-inositol 3,5-bisphosphate => phosphate + 1-phosphatidyl-1D-myo-inositol 3-phosphate  (cytoplasm)
   Genes: YALI0D06413g
   Evidence: PMID 22345606
   Note: Reaction included due to bidirectional BLAST with S. cerevisiae gene, collapsed lipid metabolism

19. PI 3-P phosphatase, EC 3.1.3.-, 3.1.3.36, 3.1.3.64
   H2O + 1-phosphatidyl-1D-myo-inositol 3-phosphate => phosphate + 1-phosphatidyl-1D-myo-inositol  (cytoplasm)
   Genes: YALI0D06413g
   Evidence: PMID 22345606
   Note: Reaction included due to bidirectional BLAST with S. cerevisiae gene, collapsed lipid metabolism

20. PI 4,5-P2 phosphatase, EC 3.1.3.-, 3.1.3.36
   H2O + 1-phosphatidyl-1D-myo-inositol 4,5-bisphosphate => phosphate + 1-phosphatidyl-1D-myo-inositol 4-phosphate  (cell envelope)
   Genes: YALI0D06413g
   Evidence: PMID 22345606
   Note: Reaction included due to bidirectional BLAST with S. cerevisiae gene, collapsed lipid metabolism

21. PI 4-P phosphatase, EC 3.1.3.-, 3.1.3.36
   H2O + 1-phosphatidyl-1D-myo-inositol 4-phosphate => phosphate + 1-phosphatidyl-1D-myo-inositol  (cell envelope)
   Genes: YALI0D06413g
   Evidence: PMID 22345606
   Note: Reaction included due to bidirectional BLAST with S. cerevisiae gene, collapsed lipid metabolism

22. PI 4,5-P2 phosphatase, EC 3.1.3.-, 3.1.3.36
   H2O + 1-phosphatidyl-1D-myo-inositol 4,5-bisphosphate => phosphate + 1-phosphatidyl-1D-myo-inositol 4-phosphate  (cytoplasm)
   Genes: YALI0D06413g
   Evidence: PMID 22345606
   Note: Reaction included due to bidirectional BLAST with S. cerevisiae gene, collapsed lipid metabolism

23. PI 4-P phosphatase, EC 3.1.3.-, 3.1.3.36
   H2O + 1-phosphatidyl-1D-myo-inositol 4-phosphate => phosphate + 1-phosphatidyl-1D-myo-inositol  (cytoplasm)
   Genes: YALI0D06413g
   Evidence: PMID 22345606
   Note: Reaction included due to bidirectional BLAST with S. cerevisiae gene, collapsed lipid metabolism

24. PI 4,5-P2 phosphatase, EC 3.1.3.36
   H2O + 1-phosphatidyl-1D-myo-inositol 4,5-bisphosphate => phosphate + 1-phosphatidyl-1D-myo-inositol 4-phosphate  (endoplasmic reticulum membrane)
   Genes: YALI0F12177g
   Evidence: PMID 22345606
   Note: Reaction included due to bidirectional BLAST with S. cerevisiae gene, collapsed lipid metabolism

25. PI 4-P phosphatase, EC 3.1.3.-
   H2O + 1-phosphatidyl-1D-myo-inositol 4-phosphate => phosphate + 1-phosphatidyl-1D-myo-inositol  (endoplasmic reticulum membrane)
   Genes: YALI0D05995g
   Evidence: PMID 22345606
   Note: Reaction included due to bidirectional BLAST with S. cerevisiae gene, collapsed lipid metabolism

Genes: YALI0F14025g, YALI0E07161g, YALI0B11286g, YALI0D04378g, YALI0C04180g, YALI0D06413g, YALI0D05995g, YALI0F12177g